# De Novo Triacylglycerol Biosynthesis TG(21:0/14:0/i-17:0) (SMP0109481, PW110524)

Organism: Bos taurus
Category: Metabolic

## Description
A triglyceride (TG, triacylglycerol, TAG, or triacylglyceride) is an ester derived from glycerol and three fatty acids. Triglycerides are the main constituents of body fat in humans and other animals, as well as vegetable fat. They are also present in the blood to enable the bidirectional transference of adipose fat and blood glucose from the liver, and are a major component of human skin oils (Wikipedia). De novo biosynthesis of triglycerides is also known as the phosphatidic acid pathway, and it is mainly associated with the liver and adipose tissue. All membrane-localized enzymes are coloured dark green in the image. First, dihydroxyacetone phosphate (or glycerone phosphate) from glycolysis is used by the cytosolic enzyme glycerol-3-phosphate dehydrogenase [NAD(+)] to synthesize sn-glycerol 3-phosphate. Second, the mitochondrial outer membrane enzyme glycerol-3-phosphate acyltransferase esterifies an acyl-group to the sn-1 position of sn-glycerol 3-phosphate to form 1-acyl-sn-glycerol 3-phosphate (lysophosphatidic acid or LPA). The next three steps are localized to the endoplasmic reticulum membrane. The enzyme 1-acyl-sn-glycerol-3-phosphate acyltransferase converts LPA into phosphatidic acid (1,2-diacyl-sn-glycerol 3-phosphate) by esterifying an acyl-group to the sn-2 position of the glycerol backbone. Next, magnesium-dependent phosphatidate phosphatase catalyzes the conversion of phosphatidic acid into diacylglycerol. Last, the enzyme diacylglycerol O-acyltransferase synthesizes triacylglycerol from diacylglycerol and a fatty acyl-CoA.

## Reactions
1. NADH + Dihydroxyacetone phosphate + Hydrogen Ion => NAD + Glycerol 3-phosphate; catalyst: Glycerol-3-phosphate dehydrogenase [NAD(+)], cytoplasmic (GPD1)
2. Heneicosanoyl-CoA + Glycerol 3-phosphate => Coenzyme A + LPA(21:0/0:0); catalyst: Dihydroxyacetone phosphate acyltransferase (GNPAT)
3. Transport: LPA(21:0/0:0) [Mitochondrial Outer Membrane] => LPA(21:0/0:0) [Endoplasmic Reticulum Membrane]
4. LPA(21:0/0:0) + Tetradecanoyl-CoA => Coenzyme A + PA(21:0/14:0); catalyst: 1-acyl-sn-glycerol-3-phosphate acyltransferase alpha (AGPAT1)
5. Water + PA(21:0/14:0) => DG(21:0/14:0/0:0) + Phosphate; catalyst: Lipin 1 (LPIN1)
6. DG(21:0/14:0/0:0) + Isoheptadecanoyl-CoA => Coenzyme A + TG(21:0/14:0/i-17:0); catalyst: Diacylglycerol O-acyltransferase 1 (DGAT1)

## Linked pathways
Glycolysis via Dihydroxyacetone phosphate

## Proteins
Glycerol-3-phosphate dehydrogenase [NAD(+)], cytoplasmic (GPD1, Q5EA88); Dihydroxyacetone phosphate acyltransferase (GNPAT, A4IF87); Lipin 1 (LPIN1, E1BPE8); Diacylglycerol O-acyltransferase 1 (DGAT1, Q8MK44); 1-acyl-sn-glycerol-3-phosphate acyltransferase alpha (AGPAT1, Q95JH2)

## Metabolites
Coenzyme A; DG(21:0/14:0/0:0); Dihydroxyacetone phosphate; Glycerol 3-phosphate; Heneicosanoyl-CoA; Hydrogen Ion; Isoheptadecanoyl-CoA; LPA(21:0/0:0); NAD; NADH; PA(21:0/14:0); Phosphate; TG(21:0/14:0/i-17:0); Tetradecanoyl-CoA; Water